Arginine and proline metabolism in Corynebacterium efficiens YS 314
Subsystem of EMBL GEMs Corynebacterium efficiens YS 314, a genome-scale metabolic model of Corynebacterium efficiens YS 314. It holds 28 reactions and 23 genes.
The model file names no subsystems; reactions are grouped by the subsystem or pathway that their identifiers have in BiGG, VMH, KEGG or MetaCyc, so a group may be only a fragment of its pathway.

1. Acetylornithine deacetylase (ACODA), EC 3.5.1.16
   N2-Acetyl-L-ornithine + H2O -> Acetate + Ornithine  (cytosol)

2. Ornithine carbamoyltransferase (OCBT), EC 2.1.3.3
   Carbamoyl phosphate + Ornithine <-> L-Citrulline + H+ + Phosphate  (cytosol)
   Genes: WP_006770439.1

3. Argininosuccinate synthase (ARGSS), EC 6.3.4.5
   L-Aspartate + ATP + L-Citrulline -> AMP + N(omega)-(L-Arginino)succinate + H+ + Diphosphate  (cytosol)
   Genes: WP_006770442.1

4. Argininosuccinate lyase (ARGSL), EC 4.3.2.1
   N(omega)-(L-Arginino)succinate <-> L-Arginine + Fumarate  (cytosol)
   Genes: WP_011075494.1

5. Ornithine cyclodeaminase (ORNCD), EC 4.3.1.12
   Ornithine -> Ammonium + L-Proline  (cytosol)
   Genes: WP_006768118.1

6. Proline dehydrogenase (PROD2), EC 1.5.99.8
   Flavin adenine dinucleotide oxidized + L-Proline -> 1-Pyrroline-5-carboxylate + Flavin adenine dinucleotide reduced + H+  (cytosol)
   Genes: WP_041628393.1

7. 1-pyrroline-5-carboxylate dehydrogenase (P5CD), EC 1.5.1.12
   1-Pyrroline-5-carboxylate + 2 H2O + Nicotinamide adenine dinucleotide -> L-Glutamate + H+ + Nicotinamide adenine dinucleotide - reduced  (cytosol)
   Genes: WP_041628393.1

8. N-acetylglutamate synthase (ACGS), EC 2.3.1.1
   Acetyl-CoA + L-Glutamate -> N-Acetyl-L-glutamate + Coenzyme A + H+  (cytosol)
   Genes: WP_006769196.1 or WP_006770435.1

9. Acetylglutamate kinase (ACGK), EC 2.7.2.8
   N-Acetyl-L-glutamate + ATP -> N-Acetyl-L-glutamyl 5-phosphate + ADP  (cytosol)
   Genes: WP_006770436.1

10. N-acetyl-g-glutamyl-phosphate reductase (AGPR), EC 1.2.1.38
   N-Acetyl-L-glutamate 5-semialdehyde + Nicotinamide adenine dinucleotide phosphate + Phosphate <-> N-Acetyl-L-glutamyl 5-phosphate + H+ + Nicotinamide adenine dinucleotide phosphate - reduced  (cytosol)
   Genes: WP_006770434.1

11. Acetylornithine transaminase (ACOTA), EC 2.6.1.11
   N2-Acetyl-L-ornithine + 2-Oxoglutarate <-> N-Acetyl-L-glutamate 5-semialdehyde + L-Glutamate  (cytosol)
   Genes: WP_006768340.1 or WP_006770437.1

12. Glutamate 5-kinase (GLU5K), EC 2.7.2.11
   ATP + L-Glutamate -> ADP + L-Glutamate 5-phosphate  (cytosol)
   Genes: WP_006768269.1

13. Glutamate-5-semialdehyde dehydrogenase (G5SD), EC 1.2.1.41
   L-Glutamate 5-phosphate + H+ + Nicotinamide adenine dinucleotide phosphate - reduced -> L-Glutamate 5-semialdehyde + Nicotinamide adenine dinucleotide phosphate + Phosphate  (cytosol)
   Genes: WP_006768265.1

14. L-glutamate 5-semialdehyde dehydratase (spontaneous) (G5SADs)
   L-Glutamate 5-semialdehyde -> 1-Pyrroline-5-carboxylate + H+ + H2O  (cytosol)
   Genes: none (spontaneous)

15. Pyrroline-5-carboxylate reductase (P5CR), EC 1.5.1.2
   1-Pyrroline-5-carboxylate + 2 H+ + Nicotinamide adenine dinucleotide phosphate - reduced -> Nicotinamide adenine dinucleotide phosphate + L-Proline  (cytosol)
   Genes: WP_006770332.1

16. Pyrroline-5-carboxylate reductase(nadh) (P5CRx), EC 1.5.99.8
   1-Pyrroline-5-carboxylate + 2 H+ + Nicotinamide adenine dinucleotide - reduced -> Nicotinamide adenine dinucleotide + L-Proline  (cytosol)
   Genes: WP_006770332.1

17. Glutamate 5 semialdehyde dehydrogenase (G5SD2), EC 1.2.1.41
   L-Glutamate 5-phosphate + H+ + Nicotinamide adenine dinucleotide - reduced -> L-Glutamate 5-semialdehyde + Nicotinamide adenine dinucleotide + Phosphate  (cytosol)
   Genes: WP_006768265.1

18. Ornithine Decarboxylase (ORNDC), EC 4.1.1.17
   H+ + Ornithine -> CO2 + Putrescine  (cytosol)
   Genes: WP_006769382.1

19. Putrescine Transaminase (PTRCTA), EC 2.6.1.82
   2-Oxoglutarate + Putrescine -> 4-Aminobutanal + L-Glutamate  (cytosol)

20. Aminobutyraldehyde dehydrogenase (ABUTD), EC 1.2.1.3
   4-Aminobutanal + H2O + Nicotinamide adenine dinucleotide -> 4-Aminobutanoate + 2 H+ + Nicotinamide adenine dinucleotide - reduced  (cytosol)
   Genes: WP_006768616.1 or WP_006769771.1

21. 4-aminobutyrate transaminase (ABTA), EC 2.6.1.19
   4-Aminobutanoate + 2-Oxoglutarate -> L-Glutamate + Succinic semialdehyde  (cytosol)
   Genes: WP_006768340.1

22. Succinate-semialdehyde dehydrogenase (NAD) (SSALx), EC 1.2.1.24
   H2O + Nicotinamide adenine dinucleotide + Succinic semialdehyde -> 2 H+ + Nicotinamide adenine dinucleotide - reduced + Succinate  (cytosol)
   Genes: WP_006767585.1

23. Succinate-semialdehyde dehydrogenase (NADP) (SSALy), EC 1.2.1.79
   H2O + Nicotinamide adenine dinucleotide phosphate + Succinic semialdehyde -> 2 H+ + Nicotinamide adenine dinucleotide phosphate - reduced + Succinate  (cytosol)
   Genes: WP_006767585.1 or WP_006769720.1 or WP_006769771.1

24. Spermidine synthase (SPMS), EC 2.5.1.16
   S-Adenosylmethioninamine + Putrescine -> 5-Methylthioadenosine + H+ + Spermidine  (cytosol)
   Genes: WP_006769088.1

25. Methylthioadenosine nucleosidase (MTAN), EC 3.2.2.9
   5-Methylthioadenosine + H2O -> 5-Methylthio-D-ribose + Adenine  (cytosol)
   Genes: WP_006769000.1

26. Ornithine transaminase (ORNTA), EC 2.6.1.13
   2-Oxoglutarate + Ornithine -> L-Glutamate + L-Glutamate 5-semialdehyde  (cytosol)
   Genes: WP_006768340.1

27. Adenosylmethionine decarboxylase (ADMDC), EC 4.1.1.50
   S-Adenosyl-L-methionine + H+ -> S-Adenosylmethioninamine + CO2  (cytosol)

28. Carbamoyl-phosphate synthase (glutamine-hydrolysing) (CBPS), EC 6.3.5.5
   2 ATP + L-Glutamine + H2O + Bicarbonate -> 2 ADP + Carbamoyl phosphate + L-Glutamate + 2 H+ + Phosphate  (cytosol)
   Genes: WP_006767729.1 or WP_006767730.1